A KEGG organism pathway
Organism: Corynebacterium sp. ATCC 6931 (Prokaryotes > Bacteria > Actinomycetota > Corynebacterium)
Derived from the reference map by orthology, which does not show that the pathway is active here.

Reaction sequence 1:
1. beta-D-Glucose 6-phosphate => D-Glucono-1,5-lactone 6-phosphate. beta-D-Glucose 6-phosphate + NADP+ <=> D-Glucono-1,5-lactone 6-phosphate + NADPH + H+ (R02736, EC 1.1.1.363, 1.1.1.49). Catalysed by glucose-6-phosphate 1-dehydrogenase: zwf (DR71_2198). Alternatively: beta-D-Glucose 6-phosphate + NAD+ <=> D-Glucono-1,5-lactone 6-phosphate + NADH + H+ (R10907, EC 1.1.1.363). Catalysed by glucose-6-phosphate 1-dehydrogenase: zwf.
2. D-Glucono-1,5-lactone 6-phosphate => 6-Phospho-D-gluconate. D-Glucono-1,5-lactone 6-phosphate + H2O <=> 6-Phospho-D-gluconate (R02035, EC 3.1.1.31). Catalysed by 6-phosphogluconolactonase: pgl (DR71_2196).
3. 6-Phospho-D-gluconate => D-Ribulose 5-phosphate. 6-Phospho-D-gluconate + NADP+ <=> D-Ribulose 5-phosphate + CO2 + NADPH + H+ (R01528, EC 1.1.1.44). Catalysed by 6-phosphogluconate dehydrogenase: gnd (DR71_99). Alternatively: 6-Phospho-D-gluconate + NAD+ <=> D-Ribulose 5-phosphate + CO2 + NADH + H+ (R10221, EC 1.1.1.343). Catalysed by 6-phosphogluconate dehydrogenase: gnd.
4. D-Ribulose 5-phosphate <=> D-Xylulose 5-phosphate (R01529, EC 5.1.3.1). Catalysed by ribulose-phosphate 3-epimerase: rpe (DR71_2181).
5. From the product of step 3: D-Ribulose 5-phosphate <=> D-Ribose 5-phosphate. D-Ribose 5-phosphate <=> D-Ribulose 5-phosphate (R01056, EC 5.3.1.6). Catalysed by ribose 5-phosphate isomerase B: rpiB (DR71_1701).
6. D-Ribose 5-phosphate + D-Xylulose 5-phosphate <=> Sedoheptulose 7-phosphate + D-Glyceraldehyde 3-phosphate. Sedoheptulose 7-phosphate + D-Glyceraldehyde 3-phosphate <=> D-Ribose 5-phosphate + D-Xylulose 5-phosphate (R01641, EC 2.2.1.1). Catalysed by transketolase: tkt (DR71_5).
7. Sedoheptulose 7-phosphate + D-Glyceraldehyde 3-phosphate <=> D-Erythrose 4-phosphate + D-Fructose 6-phosphate (R08575, EC 2.2.1.2). Catalysed by transaldolase: tal (DR71_4).
8. D-Erythrose 4-phosphate + D-Xylulose 5-phosphate <=> D-Fructose 6-phosphate + D-Glyceraldehyde 3-phosphate. D-Fructose 6-phosphate + D-Glyceraldehyde 3-phosphate <=> D-Erythrose 4-phosphate + D-Xylulose 5-phosphate (R01067, EC 2.2.1.1). Catalysed by transketolase: tkt.
9. D-Fructose 6-phosphate <=> alpha-D-Glucose 6-phosphate. alpha-D-Glucose 6-phosphate <=> D-Fructose 6-phosphate (R13199, EC 5.3.1.9). Catalysed by glucose-6-phosphate isomerase: pgi (DR71_1551).
10. alpha-D-Glucose 6-phosphate <=> beta-D-Glucose 6-phosphate (R02739, EC 5.3.1.9). Catalysed by glucose-6-phosphate isomerase: pgi.

Reaction sequence 2:
1. alpha-D-Glucose => alpha-D-Glucose 6-phosphate. ATP + alpha-D-Glucose <=> ADP + alpha-D-Glucose 6-phosphate (R01786, EC 2.7.1.2). Catalysed by glucokinase: DR71_314. Alternatively: Polyphosphate + alpha-D-Glucose <=> Polyphosphate + alpha-D-Glucose 6-phosphate (R02189, EC 2.7.1.63). Catalysed by polyphosphate glucokinase: DR71_2100.
2. alpha-D-Glucose 6-phosphate <=> D-Fructose 6-phosphate. Reaction R13199 (pgi), as in step 9 of reaction sequence 1.
3. D-Fructose 6-phosphate => D-Fructose 1,6-bisphosphate. ATP + D-Fructose 6-phosphate <=> ADP + D-Fructose 1,6-bisphosphate (R00756, EC 2.7.1.11). Catalysed by ATP-dependent phosphofructokinase / diphosphate-dependent phosphofructokinase: pfkA (DR71_1908).
4. D-Fructose 1,6-bisphosphate <=> Glycerone phosphate + D-Glyceraldehyde 3-phosphate (R01068, EC 4.1.2.13). Catalysed by fructose-bisphosphate aldolase, class I: fda (DR71_876).
5. Glycerone phosphate <=> D-Glyceraldehyde 3-phosphate. D-Glyceraldehyde 3-phosphate <=> Glycerone phosphate (R01015, EC 5.3.1.1). Catalysed by triosephosphate isomerase (TIM): tpiA (DR71_2193).
6. D-Glyceraldehyde 3-phosphate <=> 3-Phospho-D-glyceroyl phosphate. D-Glyceraldehyde 3-phosphate + Orthophosphate + NAD+ <=> 3-Phospho-D-glyceroyl phosphate + NADH + H+ (R01061, EC 1.2.1.12). Catalysed by glyceraldehyde 3-phosphate dehydrogenase (phosphorylating): gap (DR71_2191), DR71_542.
7. 3-Phospho-D-glyceroyl phosphate <=> 3-Phospho-D-glycerate. ATP + 3-Phospho-D-glycerate <=> ADP + 3-Phospho-D-glyceroyl phosphate (R01512, EC 2.7.2.3). Catalysed by phosphoglycerate kinase: pgk (DR71_2192).
8. 3-Phospho-D-glycerate <=> 2-Phospho-D-glycerate. 2-Phospho-D-glycerate <=> 3-Phospho-D-glycerate (R01518, EC 5.4.2.11). Catalysed by 2,3-bisphosphoglycerate-dependent phosphoglycerate mutase: gpmA (DR71_1351).
9. 2-Phospho-D-glycerate <=> Phosphoenolpyruvate. 2-Phospho-D-glycerate <=> Phosphoenolpyruvate + H2O (R00658, EC 4.2.1.11). Catalysed by enolase 1/2/3: eno (DR71_519).
10. Phosphoenolpyruvate => Pyruvate. ATP + Pyruvate <=> ADP + Phosphoenolpyruvate (R00200, EC 2.7.1.40). Catalysed by pyruvate kinase: pyk (DR71_222), DR71_997.

Reaction sequence 3:
1. Acetyl-CoA + Oxaloacetate <=> Citrate. Citrate + CoA <=> Acetyl-CoA + H2O + Oxaloacetate (R00351, EC 2.3.3.1). Catalysed by citrate synthase: gltA (DR71_647).
2. Citrate => Isocitrate. Citrate <=> cis-Aconitate + H2O (R01325, EC 4.2.1.3). Catalysed by aconitate hydratase: acnA (DR71_26). Then: Isocitrate <=> cis-Aconitate + H2O (R01900, EC 4.2.1.3). Catalysed by aconitate hydratase: acnA. Alternatively: Citrate <=> Isocitrate (R01324, EC 4.2.1.3). Catalysed by aconitate hydratase: acnA.
3. Isocitrate => 2-Oxoglutarate. Isocitrate + NADP+ <=> Oxalosuccinate + NADPH + H+ (R01899, EC 1.1.1.42). Catalysed by isocitrate dehydrogenase: DR71_1530. Then: Oxalosuccinate <=> 2-Oxoglutarate + CO2 (R00268, EC 1.1.1.42). Catalysed by isocitrate dehydrogenase: DR71_1530. Alternatively: Isocitrate + NADP+ <=> 2-Oxoglutarate + CO2 + NADPH + H+ (R00267, EC 1.1.1.42). Catalysed by isocitrate dehydrogenase: DR71_1530.
4. 2-Oxoglutarate + Enzyme N6-(lipoyl)lysine => [Dihydrolipoyllysine-residue succinyltransferase] S-succinyldihydrolipoyllysine. 2-Oxoglutarate + Thiamin diphosphate <=> 3-Carboxy-1-hydroxypropyl-ThPP + CO2 (R00621, EC 1.2.4.2). Catalysed by multifunctional 2-oxoglutarate metabolism enzyme: sucA (DR71_1831). Then: 3-Carboxy-1-hydroxypropyl-ThPP + Enzyme N6-(lipoyl)lysine <=> [Dihydrolipoyllysine-residue succinyltransferase] S-succinyldihydrolipoyllysine + Thiamin diphosphate (R03316, EC 1.2.4.2). Catalysed by multifunctional 2-oxoglutarate metabolism enzyme: sucA. Alternatively: 2-Oxoglutarate + Enzyme N6-(lipoyl)lysine <=> [Dihydrolipoyllysine-residue succinyltransferase] S-succinyldihydrolipoyllysine + CO2 (R01700, EC 1.2.4.2). Catalysed by multifunctional 2-oxoglutarate metabolism enzyme: sucA.
5. [Dihydrolipoyllysine-residue succinyltransferase] S-succinyldihydrolipoyllysine => Succinyl-CoA + Enzyme N6-(dihydrolipoyl)lysine. Succinyl-CoA + Enzyme N6-(dihydrolipoyl)lysine <=> CoA + [Dihydrolipoyllysine-residue succinyltransferase] S-succinyldihydrolipoyllysine (R02570, EC 2.3.1.61). Catalysed by multifunctional 2-oxoglutarate metabolism enzyme: sucA.
6. Enzyme N6-(dihydrolipoyl)lysine => Enzyme N6-(lipoyl)lysine. Enzyme N6-(dihydrolipoyl)lysine + NAD+ <=> Enzyme N6-(lipoyl)lysine + NADH + H+ (R07618, EC 1.8.1.4). Catalysed by dihydrolipoyl dehydrogenase: lpdA (DR71_1332).
7. Succinyl-CoA <=> Succinate. Succinyl-CoA + Acetate <=> Acetyl-CoA + Succinate (R10343, EC 2.8.3.18). Catalysed by succinyl-CoA:acetate CoA-transferase: DR71_1923, DR71_1925.
8. Succinate <=> Fumarate. Quinone + Succinate <=> Hydroquinone + Fumarate (R02164, EC 1.3.5.1). Catalysed by succinate dehydrogenase flavoprotein subunit: sdhA (DR71_1339); succinate dehydrogenase iron-sulfur subunit: DR71_1340; succinate dehydrogenase cytochrome b subunit: sdhC (DR71_1338).
9. Fumarate <=> (S)-Malate. (S)-Malate <=> Fumarate + H2O (R01082, EC 4.2.1.2). Catalysed by fumarate hydratase, class II: fumC (DR71_490).
10. (S)-Malate => Oxaloacetate. (S)-Malate + NAD+ <=> Oxaloacetate + NADH + H+ (R00342, EC 1.1.1.37). Catalysed by malate dehydrogenase: mdh (DR71_1712). Alternatively: (S)-Malate + Quinone <=> Oxaloacetate + Hydroquinone (R00361, EC 1.1.5.4). Catalysed by malate dehydrogenase (quinone): mqo (DR71_2016).

Reaction sequence 4:
1. Acetyl-CoA + Oxaloacetate <=> Citrate. Reaction R00351 (gltA), as in step 1 of reaction sequence 3.
2. Citrate => cis-Aconitate. Reaction R01325 (acnA), as in step 2 of reaction sequence 3.
3. cis-Aconitate => Isocitrate. Reaction R01900 (acnA), as in step 2 of reaction sequence 3.
4. Isocitrate => Glyoxylate. Isocitrate <=> Succinate + Glyoxylate (R00479, EC 4.1.3.1). Catalysed by isocitrate/methylisocitrate lyase: aceA (DR71_1334).
5. Acetyl-CoA + Glyoxylate <=> (S)-Malate. (S)-Malate + CoA <=> Acetyl-CoA + H2O + Glyoxylate (R00472, EC 2.3.3.9). Catalysed by malate synthase: glcB (DR71_1335).
6. (S)-Malate <=> Oxaloacetate. Reaction R00342 (mdh), as in step 10 of reaction sequence 3.

Reaction sequence 5:
1. 3-Phospho-D-glycerate => 3-Phosphonooxypyruvate. 3-Phospho-D-glycerate + NAD+ <=> 3-Phosphonooxypyruvate + NADH + H+ (R01513, EC 1.1.1.95). Catalysed by D-3-phosphoglycerate dehydrogenase / 2-oxoglutarate reductase: serA (DR71_1922).
2. 3-Phosphonooxypyruvate => O-Phospho-L-serine. O-Phospho-L-serine + 2-Oxoglutarate <=> 3-Phosphonooxypyruvate + L-Glutamate (R04173, EC 2.6.1.52). Catalysed by phosphoserine aminotransferase: DR71_650.
3. O-Phospho-L-serine => L-Serine. O-Phospho-L-serine + H2O <=> L-Serine + Orthophosphate (R00582, EC 3.1.3.3). Catalysed by phosphoserine phosphatase: serB (DR71_1653).

Reaction sequence 6:
1. Propanoyl-CoA => (S)-Methylmalonyl-CoA. ATP + Propanoyl-CoA + HCO3- <=> ADP + Orthophosphate + (S)-Methylmalonyl-CoA (R01859, EC 6.4.1.3). Catalysed by acetyl-CoA/propionyl-CoA/long-chain acyl-CoA carboxylase, biotin carboxylase, biotin carboxyl carrier protein: DR71_624; propionyl-CoA/long-chain acyl-CoA carboxylase carboxyl transferase subunit: DR71_617, DR71_618; acyl-CoA carboxylase epsilon subunit: DR71_619.
2. (S)-Methylmalonyl-CoA => (R)-Methylmalonyl-CoA. (R)-Methylmalonyl-CoA <=> (S)-Methylmalonyl-CoA (R02765, EC 5.1.99.1). Catalysed by methylmalonyl-CoA/ethylmalonyl-CoA epimerase: mce (DR71_1882).
3. (R)-Methylmalonyl-CoA <=> Succinyl-CoA (R00833, EC 5.4.99.2). Catalysed by methylmalonyl-CoA mutase: DR71_39, DR71_40.

Reaction sequence 7:
1. L-Serine => O-Acetyl-L-serine. L-Serine + Acetyl-CoA <=> O-Acetyl-L-serine + CoA (R00586, EC 2.3.1.30). Catalysed by serine O-acetyltransferase: cysE (DR71_682).
2. O-Acetyl-L-serine + Hydrogen sulfide => L-Cysteine. O-Acetyl-L-serine + Hydrogen sulfide <=> L-Cysteine + Acetate (R00897, EC 2.5.1.47). Catalysed by cysteine synthase: cysK (DR71_681).

Reaction sequence 8:
1. Acetyl-CoA <=> Acetyl phosphate. Acetyl-CoA + Orthophosphate <=> CoA + Acetyl phosphate (R00230, EC 2.3.1.8). Catalysed by phosphate acetyltransferase: pta (DR71_845).
2. Acetyl phosphate <=> Acetate. ATP + Acetate <=> ADP + Acetyl phosphate (R00315, EC 2.7.2.1). Catalysed by acetate kinase: ackA (DR71_844).

Reaction sequence 9 (genes listed for only part of it):
1. CO2 + D-Ribulose 1,5-bisphosphate => 3-Phospho-D-glycerate. Reaction R00024. No gene is listed for this step.
2. 3-Phospho-D-glycerate <=> 3-Phospho-D-glyceroyl phosphate. Reaction R01512 (pgk), as in step 7 of reaction sequence 2.
3. 3-Phospho-D-glyceroyl phosphate <=> D-Glyceraldehyde 3-phosphate. Reaction R01061 (gap, DR71_542), as in step 6 of reaction sequence 2.
4. D-Glyceraldehyde 3-phosphate <=> Glycerone phosphate. Reaction R01015 (tpiA), as in step 5 of reaction sequence 2.
5. D-Glyceraldehyde 3-phosphate + Glycerone phosphate <=> D-Fructose 1,6-bisphosphate. Reaction R01068 (fda), as in step 4 of reaction sequence 2.
6. D-Fructose 1,6-bisphosphate => D-Fructose 6-phosphate. D-Fructose 1,6-bisphosphate + H2O <=> D-Fructose 6-phosphate + Orthophosphate (R00762, EC 3.1.3.11). Catalysed by fructose-1,6-bisphosphatase II: glpX (DR71_489).
7. D-Fructose 6-phosphate + D-Glyceraldehyde 3-phosphate <=> D-Erythrose 4-phosphate + D-Xylulose 5-phosphate. Reaction R01067 (tkt), as in step 8 of reaction sequence 1.
8. D-Erythrose 4-phosphate + Glycerone phosphate => Sedoheptulose 1,7-bisphosphate. Sedoheptulose 1,7-bisphosphate <=> Glycerone phosphate + D-Erythrose 4-phosphate (R01829, EC 4.1.2.13). Catalysed by fructose-bisphosphate aldolase, class I: fda.
9. From the product of step 7: D-Erythrose 4-phosphate + D-Fructose 6-phosphate <=> Sedoheptulose 7-phosphate + D-Glyceraldehyde 3-phosphate. Reaction R08575 (tal), as in step 7 of reaction sequence 1.
10. From the product of step 8: Sedoheptulose 1,7-bisphosphate => Sedoheptulose 7-phosphate. Reaction R01845. No gene is listed for this step.
11. Sedoheptulose 7-phosphate + D-Glyceraldehyde 3-phosphate <=> D-Ribose 5-phosphate + D-Xylulose 5-phosphate. Reaction R01641 (tkt), as in step 6 of reaction sequence 1.
12. D-Ribose 5-phosphate <=> D-Ribulose 5-phosphate. Reaction R01056 (rpiB), as in step 5 of reaction sequence 1.
13. From the product of step 11: D-Xylulose 5-phosphate <=> D-Ribulose 5-phosphate. Reaction R01529 (rpe), as in step 4 of reaction sequence 1.
14. D-Ribulose 5-phosphate => D-Ribulose 1,5-bisphosphate. Reaction R01523. No gene is listed for this step.

Reaction sequence 10 (genes listed for only part of it):
1. Glycine + Lipoylprotein => [Protein]-S8-aminomethyldihydrolipoyllysine + CO2. Reaction R03425. No gene is listed for this step.
2. [Protein]-S8-aminomethyldihydrolipoyllysine + Tetrahydrofolate <=> Dihydrolipoylprotein + 5,10-Methylenetetrahydrofolate + Ammonia (R04125, EC 2.1.2.10). Catalysed by glycine cleavage system T protein (aminomethyltransferase): gcvT (DR71_633).
3. Dihydrolipoylprotein => Lipoylprotein. Dihydrolipoylprotein + NAD+ <=> Lipoylprotein + NADH + H+ (R03815, EC 1.8.1.4). Catalysed by dihydrolipoyl dehydrogenase: lpdA.
4. From the substrate of step 2: Glycine + Tetrahydrofolate => Ammonia + 5,10-Methylenetetrahydrofolate. Glycine + Tetrahydrofolate + NAD+ <=> 5,10-Methylenetetrahydrofolate + Ammonia + CO2 + NADH + H+ (R01221, EC 1.4.1.27). Catalysed by dihydrolipoyl dehydrogenase: lpdA; glycine cleavage system T protein (aminomethyltransferase): gcvT.

Further reactions:
* Acetyl-CoA => Malonyl-CoA. ATP + Acetyl-CoA + HCO3- <=> ADP + Orthophosphate + Malonyl-CoA (R00742, EC 6.4.1.2). Catalysed by acetyl-CoA/propionyl-CoA/long-chain acyl-CoA carboxylase, biotin carboxylase, biotin carboxyl carrier protein: DR71_624.
* 3-Hydroxypropionyl-CoA => Propenoyl-CoA. 3-Hydroxypropionyl-CoA <=> Propenoyl-CoA + H2O (R03045, EC 4.2.1.17). Catalysed by 3-hydroxyacyl-CoA dehydrogenase / enoyl-CoA hydratase / 3-hydroxybutyryl-CoA epimerase: DR71_927.
* Crotonoyl-CoA <=> (S)-3-Hydroxybutanoyl-CoA. (S)-3-Hydroxybutanoyl-CoA <=> Crotonoyl-CoA + H2O (R03026, EC 4.2.1.17). Catalysed by 3-hydroxyacyl-CoA dehydrogenase / enoyl-CoA hydratase / 3-hydroxybutyryl-CoA epimerase: DR71_927.
* (S)-3-Hydroxybutanoyl-CoA <=> Acetoacetyl-CoA. (S)-3-Hydroxybutanoyl-CoA + NAD+ <=> Acetoacetyl-CoA + NADH + H+ (R01975, EC 1.1.1.35). Catalysed by 3-hydroxyacyl-CoA dehydrogenase / enoyl-CoA hydratase / 3-hydroxybutyryl-CoA epimerase: DR71_927.
* Acetoacetyl-CoA <=> Acetyl-CoA. 2 Acetyl-CoA <=> CoA + Acetoacetyl-CoA (R00238, EC 2.3.1.9). Catalysed by acetyl-CoA C-acetyltransferase: DR71_1569, DR71_714, DR71_926.
* Phosphoenolpyruvate => Oxaloacetate. Orthophosphate + Oxaloacetate <=> H2O + Phosphoenolpyruvate + CO2 (R00345, EC 4.1.1.31). Catalysed by phosphoenolpyruvate carboxylase: ppc (DR71_2194).
* (2S)-Ethylmalonyl-CoA <=> (2R)-Ethylmalonyl-CoA (R09979, EC 5.1.99.1). Catalysed by methylmalonyl-CoA/ethylmalonyl-CoA epimerase: mce.
* Hydrogen peroxide => Oxygen. 2 Hydrogen peroxide <=> Oxygen + 2 H2O (R00009, EC 1.11.1.6). Catalysed by catalase: DR71_1262.
* Glycine => L-Serine. 5,10-Methylenetetrahydrofolate + Glycine + H2O <=> Tetrahydrofolate + L-Serine (R00945, EC 2.1.2.1). Catalysed by glycine hydroxymethyltransferase: glyA1 (DR71_503).
* (S)-Malate <=> Pyruvate. (S)-Malate + NAD+ <=> Pyruvate + CO2 + NADH + H+ (R00214, EC 1.1.1.38). Catalysed by malate dehydrogenase (oxaloacetate-decarboxylating): DR71_213.
* 10-Formyltetrahydrofolate => 5,10-Methenyltetrahydrofolate. 5,10-Methenyltetrahydrofolate + H2O <=> 10-Formyltetrahydrofolate + H+ (R01655, EC 3.5.4.9). Catalysed by methylenetetrahydrofolate dehydrogenase (NADP+) / methenyltetrahydrofolate cyclohydrolase: folD (DR71_1526).
* 5,10-Methenyltetrahydrofolate => 5,10-Methylenetetrahydrofolate. 5,10-Methylenetetrahydrofolate + NADP+ <=> 5,10-Methenyltetrahydrofolate + NADPH (R01220, EC 1.5.1.5). Catalysed by methylenetetrahydrofolate dehydrogenase (NADP+) / methenyltetrahydrofolate cyclohydrolase: folD.
* 5,10-Methylenetetrahydrofolate => 5-Methyltetrahydrofolate. 5-Methyltetrahydrofolate + NAD+ <=> 5,10-Methylenetetrahydrofolate + NADH + H+ (R07168, EC 1.5.1.54). Catalysed by methylenetetrahydrofolate reductase (NADH): metF (DR71_304).
* Propanoyl-CoA => Propenoyl-CoA. Propanoyl-CoA + Oxygen <=> Propenoyl-CoA + Hydrogen peroxide (R12356, EC 1.3.3.6). Catalysed by acyl-CoA oxidase: DR71_1321.
* D-Ribose 5-phosphate <=> 5-Phospho-alpha-D-ribose 1-diphosphate. ATP + D-Ribose 5-phosphate <=> AMP + 5-Phospho-alpha-D-ribose 1-diphosphate (R01049, EC 2.7.6.1). Catalysed by ribose-phosphate pyrophosphokinase: prs (DR71_526).
* (Z)-But-2-ene-1,2,3-tricarboxylate <=> (2S,3R)-3-Hydroxybutane-1,2,3-tricarboxylate. (2S,3R)-3-Hydroxybutane-1,2,3-tricarboxylate <=> (Z)-But-2-ene-1,2,3-tricarboxylate + H2O (R04425, EC 4.2.1.99). Catalysed by aconitate hydratase A / 2-methylisocitrate dehydratase: acnA.
* Pyruvate => Acetyl-CoA. Pyruvate + CoA + NAD+ <=> Acetyl-CoA + CO2 + NADH + H+ (R00209, EC 1.2.1.104). Catalysed by pyruvate dehydrogenase E1 component: aceE (DR71_379); dihydrolipoyl dehydrogenase: lpdA; pyruvate dehydrogenase E2 component (dihydrolipoyllysine-residue acetyltransferase): sucB (DR71_336).
* Butanoyl-CoA => Crotonoyl-CoA. Butanoyl-CoA + FAD <=> FADH2 + Crotonoyl-CoA (R01175, EC 1.3.3.6). Catalysed by acyl-CoA oxidase: DR71_1321.
* (S)-3-Hydroxybutanoyl-CoA <=> Acetoacetyl-CoA. (S)-3-Hydroxybutanoyl-CoA + NADP+ <=> Acetoacetyl-CoA + NADPH + H+ (R01976, EC 1.1.1.157). Catalysed by 3-hydroxybutyryl-CoA dehydrogenase: fadB2 (DR71_442).
* 2-Oxoglutarate => Succinyl-CoA. 2-Oxoglutarate + CoA + NAD+ <=> Succinyl-CoA + CO2 + NADH + H+ (R08549, EC 1.2.1.105). Catalysed by dihydrolipoyl dehydrogenase: lpdA; multifunctional 2-oxoglutarate metabolism enzyme: sucA.
* alpha-D-Glucose 6-phosphate <=> beta-D-Fructose 6-phosphate (R02740, EC 5.3.1.9). Catalysed by glucose-6-phosphate isomerase: pgi.
* L-Serine => Ammonia + Pyruvate. L-Serine <=> Pyruvate + Ammonia (R00220, EC 4.3.1.19). Catalysed by threonine dehydratase: ilvA (DR71_268).

This pathway is Carbon metabolism - Corynebacterium sp. ATCC 6931.
KEGG pathway coa01200
Class: Pathway map

Modules complete in this genome:
* Serine biosynthesis, glycerate-3P => serine (M00020)
* Cysteine biosynthesis, serine => cysteine (M00021)
* Citrate cycle, first carbon oxidation, oxaloacetate => 2-oxoglutarate (M00010)
* Citrate cycle, second carbon oxidation, 2-oxoglutarate => oxaloacetate (M00011)
* Glyoxylate cycle (M00012)
* Glycolysis, core module involving three-carbon compounds (M00002)
* Pentose phosphate pathway (Pentose phosphate cycle) (M00004)
* PRPP biosynthesis, ribose-5P => PRPP (M00005)
* Pentose phosphate pathway, oxidative phase, glucose-6P => ribulose-5P (M00006)
* Glycolysis (Embden-Meyerhof pathway), glucose => pyruvate (M00001)
* Pentose phosphate pathway, non-oxidative phase, fructose-6P => ribose-5P (M00007)
* Citrate cycle (TCA cycle, Krebs cycle) (M00009)
* Propanoyl-CoA metabolism, propanoyl-CoA => succinyl-CoA (M00741)
* Phosphate acetyltransferase-acetate kinase pathway, acetyl-CoA => acetate (M00579)
* CAM (Crassulacean acid metabolism), dark (M00168)
* Pyruvate oxidation, pyruvate => acetyl-CoA (M00307)
